A KEGG organism pathway
Organism: Proteus mirabilis CYPV1 (Prokaryotes > Bacteria > Enterobacteria > Proteus)
Derived from the reference map by orthology, which does not show that the pathway is active here.
Only part of this genome's gene assignments is listed here. (part 6 of 8)

## Further reactions
  (3R)-3-Hydroxyoctadecanoyl-[acyl-carrier protein] <=> (2E)-Octadecenoyl-[acp]. (3R)-3-Hydroxyoctadecanoyl-[acyl-carrier protein] <=> (2E)-Octadecenoyl-[acp] + H2O (R07764, EC 2.3.1.-, 4.2.1.-). Catalysed by 3-hydroxyacyl-[acyl-carrier-protein] dehydratase: AOB99_13310.
  (2E)-Octadecenoyl-[acp] <=> Octadecanoyl-[acyl-carrier protein]. (2E)-Octadecenoyl-[acp] + NADH + H+ <=> Octadecanoyl-[acyl-carrier protein] + NAD+ (R07765, EC 1.3.1.9). Catalysed by enoyl-[acyl-carrier protein] reductase I: AOB99_08845.
  Octanoic acid <=> [Lipoyl-carrier protein E2]-N6-octanoyl-L-lysine. ATP + Octanoic acid + Lipoyl-carrier protein E2 <=> [Lipoyl-carrier protein E2]-N6-octanoyl-L-lysine + AMP + Diphosphate (R12429, EC 6.3.1.20). Catalysed by lipoate---protein ligase: lplA (AOB99_07305).
  Retinol <=> Retinal. Retinol + NAD+ <=> Retinal + NADH + H+ (R02124, EC 1.1.1.1). Catalysed by S-(hydroxymethyl)glutathione dehydrogenase / alcohol dehydrogenase: AOB99_05015.
  CoA <=> Acyl-carrier protein. CoA + Apo-[acyl-carrier protein] <=> Adenosine 3',5'-bisphosphate + Acyl-carrier protein (R01625, EC 2.7.8.7). Catalysed by holo-[acyl-carrier protein] synthase: acpS (AOB99_11485), AOB99_15800.
  Acyl-carrier protein <=> Pantetheine 4'-phosphate. Acyl-carrier protein + H2O <=> Pantetheine 4'-phosphate + Apo-[acyl-carrier protein] (R01623, EC 3.1.4.14). Catalysed by acyl carrier protein phosphodiesterase: AOB99_03200.
  Pantetheine 4'-phosphate <=> Dephospho-CoA. Dephospho-CoA + H2O <=> Pantetheine 4'-phosphate + AMP (R03036, EC 3.6.1.9). Catalysed by nucleoside triphosphate diphosphatase: mazG (AOB99_03850).
  (S)-3-Hydroxybutanoyl-CoA <=> (R)-3-Hydroxybutanoyl-CoA (R03276, EC 5.1.2.3). Catalysed by 3-hydroxyacyl-CoA dehydrogenase / enoyl-CoA hydratase / 3-hydroxybutyryl-CoA epimerase: fadJ; 3-hydroxyacyl-CoA dehydrogenase / enoyl-CoA hydratase / 3-hydroxybutyryl-CoA epimerase / enoyl-CoA isomerase: fadB.
  Propanoyl-CoA <=> Propanoyl phosphate. Propanoyl-CoA + Orthophosphate <=> Propanoyl phosphate + CoA (R00921, EC 2.3.1.8). Catalysed by phosphate acetyltransferase: AOB99_10840; putative phosphotransacetylase: AOB99_14795.
  Propanoyl-CoA <=> 2-Methylacetoacetyl-CoA. Propanoyl-CoA + Acetyl-CoA <=> CoA + 2-Methylacetoacetyl-CoA (R00927, EC 2.3.1.16). Catalysed by acetyl-CoA acyltransferase: fadA, AOB99_11055.
  Fumarate <=> L-Aspartate. L-Aspartate <=> Fumarate + Ammonia (R00490, EC 4.3.1.1). Catalysed by aspartate ammonia-lyase: aspA (AOB99_14370).
  L-Glutamate <=> L-Glutamine. L-Glutamine + H2O <=> L-Glutamate + Ammonia (R00256, EC 3.5.1.2, 6.3.5.5). Catalysed by glutaminase: AOB99_04370; carbamoyl-phosphate synthase large subunit: carB; carbamoyl-phosphate synthase small subunit: AOB99_02965.
  L-Glutamate <=> D-Glutamate (R00260, EC 5.1.1.3). Catalysed by glutamate racemase: AOB99_00580.
  2-Oxoglutarate <=> L-Glutamate. 2 L-Glutamate + NADP+ <=> L-Glutamine + 2-Oxoglutarate + NADPH + H+ (R00114, EC 1.4.1.13). Catalysed by glutamate synthase (NADPH) large chain: gltB; glutamate synthase (NADPH) small chain: AOB99_02645.
  L-Glutamate <=> (S)-1-Pyrroline-5-carboxylate. (S)-1-Pyrroline-5-carboxylate + NAD+ + 2 H2O <=> L-Glutamate + NADH + H+ (R00707, EC 1.2.1.88). Catalysed by RHH-type transcriptional regulator, proline utilization regulon repressor / proline dehydrogenase / delta 1-pyrroline-5-carboxylate dehydrogenase: putA.
  Glyoxylate <=> Glycolate. Glycolate + NADP+ <=> Glyoxylate + NADPH + H+ (R00465, EC 1.1.1.79). Catalysed by glyoxylate/hydroxypyruvate/2-ketogluconate reductase: AOB99_11780; glyoxylate/hydroxypyruvate reductase: ghrA.
  (4R)-4-Hydroxy-2-oxoglutarate <=> L-erythro-4-Hydroxyglutamate. L-erythro-4-Hydroxyglutamate + 2-Oxoglutarate <=> (4R)-4-Hydroxy-2-oxoglutarate + L-Glutamate (R05052, EC 2.6.1.1). Catalysed by aspartate aminotransferase: AOB99_06260.
  L-erythro-4-Hydroxyglutamate <=> L-1-Pyrroline-3-hydroxy-5-carboxylate. L-1-Pyrroline-3-hydroxy-5-carboxylate + NAD+ + 2 H2O <=> L-erythro-4-Hydroxyglutamate + NADH + H+ (R04444, EC 1.2.1.88). Catalysed by RHH-type transcriptional regulator, proline utilization regulon repressor / proline dehydrogenase / delta 1-pyrroline-5-carboxylate dehydrogenase: putA.
  L-erythro-4-Hydroxyglutamate <=> L-1-Pyrroline-3-hydroxy-5-carboxylate. L-1-Pyrroline-3-hydroxy-5-carboxylate + NADP+ + 2 H2O <=> L-erythro-4-Hydroxyglutamate + NADPH + H+ (R04445, EC 1.2.1.88). Catalysed by RHH-type transcriptional regulator, proline utilization regulon repressor / proline dehydrogenase / delta 1-pyrroline-5-carboxylate dehydrogenase: putA.
  L-erythro-4-Hydroxyglutamate <=> L-4-Hydroxyglutamate semialdehyde. L-erythro-4-Hydroxyglutamate + NADH + H+ <=> L-4-Hydroxyglutamate semialdehyde + NAD+ + H2O (R05051, EC 1.2.1.88). Catalysed by RHH-type transcriptional regulator, proline utilization regulon repressor / proline dehydrogenase / delta 1-pyrroline-5-carboxylate dehydrogenase: putA.
  (4R)-4-Hydroxy-2-oxoglutarate <=> L-erythro-4-Hydroxyglutamate. D-Aspartate + (4R)-4-Hydroxy-2-oxoglutarate <=> Oxaloacetate + L-erythro-4-Hydroxyglutamate (R05053, EC 2.6.1.21). Catalysed by D-alanine transaminase: AOB99_10475.
  Pyridoxine <=> Pyridoxine phosphate. ATP + Pyridoxine <=> ADP + Pyridoxine phosphate (R01909, EC 2.7.1.35). Catalysed by pyridoxine kinase: AOB99_08855.
  Glycine <=> L-2-Amino-3-oxobutanoic acid. Acetyl-CoA + Glycine <=> CoA + L-2-Amino-3-oxobutanoic acid (R00371, EC 2.3.1.29). Catalysed by glycine C-acetyltransferase: AOB99_00230.
  Glycine <=> L-Threonine. L-Threonine <=> Glycine + Acetaldehyde (R00751, EC 4.1.2.48). Catalysed by threonine aldolase: AOB99_08315.
  L-Threonine <=> L-2-Amino-3-oxobutanoic acid. L-Threonine + NAD+ <=> L-2-Amino-3-oxobutanoic acid + NADH + H+ (R01465, EC 1.1.1.103). Catalysed by threonine 3-dehydrogenase: tdh (AOB99_00235).
  Ammonia <=> Hydroxylamine. Ammonia + NAD+ + H2O <=> Hydroxylamine + NADH + H+ (R00143, EC 1.7.99.1). Catalysed by hydroxylamine reductase: AOB99_12370.
  Ammonia <=> Carbamoyl phosphate. ATP + Ammonia + HCO3- <=> ADP + Carbamoyl phosphate + H2O (R00150, EC 2.7.2.2). Catalysed by carbamate kinase: AOB99_12915.
  Acetate <=> Acetyl adenylate. ATP + Acetate <=> Diphosphate + Acetyl adenylate (R00316, EC 6.2.1.1). Catalysed by acetyl-CoA synthetase: AOB99_16665.
  Acetyl adenylate <=> Acetyl-CoA. Acetyl adenylate + CoA <=> AMP + Acetyl-CoA (R00236, EC 6.2.1.1). Catalysed by acetyl-CoA synthetase: AOB99_16665.
  Acetaldehyde <=> Acetate. Acetaldehyde + NAD+ + H2O <=> Acetate + NADH + H+ (R00710, EC 1.2.1.3). Catalysed by aldehyde dehydrogenase (NAD+): AOB99_12375.
  Acetaldehyde <=> Phosphonoacetaldehyde. Phosphonoacetaldehyde + H2O <=> Acetaldehyde + Orthophosphate (R00747, EC 3.11.1.1). Catalysed by phosphonoacetaldehyde hydrolase: AOB99_16870.
  alpha-D-Ribose 1,2-cyclic phosphate 5-phosphate <=> D-Ribose 1,5-bisphosphate. alpha-D-Ribose 1,2-cyclic phosphate 5-phosphate + H2O <=> D-Ribose 1,5-bisphosphate (R10205, EC 3.1.4.55). Catalysed by phosphoribosyl 1,2-cyclic phosphate phosphodiesterase: AOB99_16075.
  Acetyl phosphate <=> Acetate. Acetyl phosphate + H2O <=> Acetate + Orthophosphate (R00317, EC 3.6.1.7). Catalysed by acylphosphatase: AOB99_06400.
  Pyruvate <=> Acetyl-CoA. Pyruvate + CoA + NAD+ <=> Acetyl-CoA + CO2 + NADH + H+ (R00209, EC 1.2.1.104). Catalysed by pyruvate dehydrogenase E1 component: aceE (AOB99_12065); dihydrolipoyl dehydrogenase: AOB99_12055; pyruvate dehydrogenase E2 component (dihydrolipoyllysine-residue acetyltransferase): aceF (AOB99_12060).
  Pyruvate <=> Acetyl-CoA. Acetyl-CoA + Formate <=> CoA + Pyruvate (R00212, EC 2.3.1.54). Catalysed by formate C-acetyltransferase: AOB99_05920.
  Pyruvate <=> (R)-Lactate. (R)-Lactate + NAD+ <=> Pyruvate + NADH + H+ (R00704, EC 1.1.1.28). Catalysed by D-lactate dehydrogenase (quinone): AOB99_06665; D-lactate dehydrogenase: AOB99_07820.
  Pyruvate <=> L-Cysteine. L-Cysteine + H2O <=> Hydrogen sulfide + Pyruvate + Ammonia (R00782, EC 4.4.1.13). Catalysed by cysteine-S-conjugate beta-lyase: AOB99_02995, AOB99_05525; cysteine-S-conjugate beta-lyase: AOB99_08345.
  L-Cystine <=> Thiocysteine. L-Cystine + H2O <=> Pyruvate + Ammonia + Thiocysteine (R02408, EC 4.4.1.13). Catalysed by cysteine-S-conjugate beta-lyase: AOB99_02995, AOB99_05525; cysteine-S-conjugate beta-lyase: AOB99_08345.
  L-Cysteate <=> 3-Sulfopyruvate. L-Cysteate + 2-Oxoglutarate <=> 3-Sulfopyruvate + L-Glutamate (R02433, EC 2.6.1.1). Catalysed by aspartate aminotransferase: AOB99_06260.
  Pyruvate <=> D-Alanine. D-Alanine + 2-Oxoglutarate <=> Pyruvate + D-Glutamate (R01148, EC 2.6.1.21). Catalysed by D-alanine transaminase: AOB99_10475.
  D-Alanine <=> D-Alanyl-D-alanine. ATP + 2 D-Alanine <=> ADP + Orthophosphate + D-Alanyl-D-alanine (R01150, EC 6.3.2.4). Catalysed by D-alanine-D-alanine ligase: AOB99_08185.
  Pyruvate <=> D-Alanine. D-Amino acid + Pyruvate <=> 2-Oxo acid + D-Alanine (R01344, EC 2.6.1.21). Catalysed by D-alanine transaminase: AOB99_10475.
  Pyruvate <=> Mercaptopyruvate. Mercaptopyruvate + Thioredoxin <=> Hydrogen sulfide + Pyruvate + Thioredoxin disulfide (R03105, EC 2.8.1.2). Catalysed by thiosulfate/3-mercaptopyruvate sulfurtransferase: sseA (AOB99_05510).
  L-Cysteine <=> D-Cysteine (R00903, EC 5.1.1.10). Catalysed by amino-acid racemase: AOB99_10850.
  Pyruvate <=> Acetate. Pyruvate + Ubiquinone + H2O <=> Acetate + Ubiquinol + CO2 (R03145, EC 1.2.5.1). Catalysed by pyruvate dehydrogenase (quinone): AOB99_00520.
  3-Sulfinylpyruvate <=> 3-Sulfino-L-alanine. 3-Sulfino-L-alanine + 2-Oxoglutarate <=> 3-Sulfinylpyruvate + L-Glutamate (R02619, EC 2.6.1.1). Catalysed by aspartate aminotransferase: AOB99_06260.
  L-Cysteine + [Enzyme]-cysteine <=> [Enzyme]-S-sulfanylcysteine. [Enzyme]-cysteine + L-Cysteine <=> [Enzyme]-S-sulfanylcysteine + L-Alanine (R07460, EC 2.8.1.7). Catalysed by cysteine desulfurase: AOB99_11365.
  3-Sulfino-L-alanine <=> Hypotaurine. 3-Sulfino-L-alanine <=> Hypotaurine + CO2 (R02466, EC 4.1.1.15). Catalysed by glutamate decarboxylase: AOB99_08970.
  Taurine <=> L-Cysteate. L-Cysteate <=> Taurine + CO2 (R01682, EC 4.1.1.15). Catalysed by glutamate decarboxylase: AOB99_08970.
  Pyruvate <=> (R)-Lactate. (R)-Lactate + Quinone <=> Pyruvate + Hydroquinone (R11591, EC 1.1.5.12). Catalysed by D-lactate dehydrogenase (quinone): AOB99_06665.
  Mercaptopyruvate <=> L-Cysteine. L-Cysteine + 2-Oxoglutarate <=> Mercaptopyruvate + Glutamate (R00896, EC 2.6.1.1). Catalysed by aspartate aminotransferase: AOB99_06260.
  Phosphoenolpyruvate <=> Pyruvate. Nucleoside triphosphate + Pyruvate <=> NDP + Phosphoenolpyruvate (R02320, EC 2.7.1.40). Catalysed by pyruvate kinase: AOB99_07695, AOB99_08960, AOB99_14030.
  2-Oxoglutarate <=> Succinyl-CoA. 2-Oxoglutarate + CoA + NAD+ <=> Succinyl-CoA + CO2 + NADH + H+ (R08549, EC 1.2.1.105). Catalysed by 2-oxoglutarate dehydrogenase E1 component: AOB99_05220; dihydrolipoyl dehydrogenase: AOB99_12055; 2-oxoglutarate dehydrogenase E2 component (dihydrolipoamide succinyltransferase): AOB99_05225.
  D-Glutamate <=> D-Glutamine. D-Glutamine + H2O <=> D-Glutamate + Ammonia (R01579, EC 3.5.1.2). Catalysed by glutaminase: AOB99_04370.
  L-Glutamine <=> D-Glutamine (R00579, EC 5.1.1.10). Catalysed by amino-acid racemase: AOB99_10850.
  5'-Methylthioadenosine <=> 5'-S-Methyl-5'-thioinosine. 5'-Methylthioadenosine + H2O <=> 5'-S-Methyl-5'-thioinosine + Ammonia (R09660, EC 3.5.4.31). Catalysed by 5-methylthioadenosine/S-adenosylhomocysteine deaminase: AOB99_08265.
  2-Methylprop-2-enoyl-CoA <=> (S)-3-Hydroxyisobutyryl-CoA. 2-Methylprop-2-enoyl-CoA + H2O <=> (S)-3-Hydroxyisobutyryl-CoA (R04224, EC 4.2.1.17). Catalysed by 3-hydroxyacyl-CoA dehydrogenase / enoyl-CoA hydratase / 3-hydroxybutyryl-CoA epimerase: fadJ; 3-hydroxyacyl-CoA dehydrogenase / enoyl-CoA hydratase / 3-hydroxybutyryl-CoA epimerase / enoyl-CoA isomerase: fadB.
  (S)-Methylmalonate semialdehyde <=> Methylmalonate. (S)-Methylmalonate semialdehyde + NAD+ + H2O <=> Methylmalonate + NADH + H+ (R03869, EC 1.2.1.3). Catalysed by aldehyde dehydrogenase (NAD+): AOB99_12375.
  (9Z,12Z,15Z)-Octadecatrienoic acid <=> Phosphatidylcholine. Phosphatidylcholine + H2O <=> 1-Acyl-sn-glycero-3-phosphocholine + (9Z,12Z,15Z)-Octadecatrienoic acid (R07859, EC 3.1.1.4). Catalysed by phospholipase A1/A2: AOB99_01155.
  (9Z,12Z,15Z)-Octadecatrienoic acid <=> Phosphatidylcholine. Phosphatidylcholine + H2O <=> 2-Acyl-sn-glycero-3-phosphocholine + (9Z,12Z,15Z)-Octadecatrienoic acid (R07860, EC 3.1.1.32). Catalysed by phospholipase A1/A2: AOB99_01155.
  D-Phenylalanine <=> Phenylpyruvate. D-Phenylalanine + H2O + Quinone <=> Phenylpyruvate + Ammonia + Hydroquinone (R01374, EC 1.4.5.1). Catalysed by D-amino-acid dehydrogenase: AOB99_09470.
  D-Phenylalanine <=> Phenylpyruvate. D-Phenylalanine + 2-Oxoglutarate <=> Phenylpyruvate + D-Glutamate (R01582, EC 2.6.1.21). Catalysed by D-alanine transaminase: AOB99_10475.
  L-Phenylalanine <=> N-Acetyl-L-phenylalanine. Acetyl-CoA + L-Phenylalanine <=> CoA + N-Acetyl-L-phenylalanine (R00693, EC 2.3.1.53). Catalysed by L-phenylalanine/L-methionine N-acetyltransferase: AOB99_01890.
  4-Hydroxyphenylacetate <=> 3,4-Dihydroxyphenylacetate. 4-Hydroxyphenylacetate + Oxygen + NADH + H+ <=> 3,4-Dihydroxyphenylacetate + NAD+ + H2O (R02698, EC 1.14.14.9). Catalysed by flavin reductase (NADH): hpaC.
  Itaconate <=> Itaconyl-CoA. ATP + Itaconate + CoA <=> ADP + Orthophosphate + Itaconyl-CoA (R02404, EC 6.2.1.5). Catalysed by succinyl-CoA synthetase alpha subunit: AOB99_05235; succinyl-CoA synthetase beta subunit: sucC.
  Glycerone phosphate <=> Methylglyoxal. Glycerone phosphate <=> Methylglyoxal + Orthophosphate (R01016, EC 4.2.3.3). Catalysed by methylglyoxal synthase: AOB99_06385.
  D-Ribulose 5-phosphate <=> D-Ribulose. ATP + D-Ribulose <=> ADP + D-Ribulose 5-phosphate (R01526, EC 2.7.1.47). Catalysed by D-ribulokinase: AOB99_15940.
  GTP <=> GMP. GTP + H2O <=> GMP + Diphosphate (R00426, EC 3.6.1.9). Catalysed by nucleoside triphosphate diphosphatase: mazG.
  GTP <=> Guanosine 3'-diphosphate 5'-triphosphate. ATP + GTP <=> AMP + Guanosine 3'-diphosphate 5'-triphosphate (R00429, EC 2.7.6.5). Catalysed by GTP pyrophosphokinase: relA (AOB99_03845); GTP diphosphokinase / guanosine-3',5'-bis(diphosphate) 3'-diphosphatase: AOB99_15565.
  Guanosine 3'-diphosphate 5'-triphosphate <=> Guanosine 3',5'-bis(diphosphate). Guanosine 3'-diphosphate 5'-triphosphate + H2O <=> Guanosine 3',5'-bis(diphosphate) + Orthophosphate (R03409, EC 3.6.1.11, 3.6.1.40). Catalysed by exopolyphosphatase / guanosine-5'-triphosphate,3'-diphosphate pyrophosphatase: AOB99_00980, AOB99_09850.
  Guanosine 3',5'-bis(diphosphate) <=> GDP. Guanosine 3',5'-bis(diphosphate) + H2O <=> GDP + Diphosphate (R00336, EC 3.1.7.2). Catalysed by GTP diphosphokinase / guanosine-3',5'-bis(diphosphate) 3'-diphosphatase: AOB99_15565.
  GDP <=> GTP. GTP + Pyruvate <=> GDP + Phosphoenolpyruvate (R00430, EC 2.7.1.40). Catalysed by pyruvate kinase: AOB99_07695, AOB99_08960, AOB99_14030.
  GTP <=> 3',5'-Cyclic GMP. GTP <=> 3',5'-Cyclic GMP + Diphosphate (R00434, EC 4.6.1.1). Catalysed by adenylate cyclase, class 1: cyaA (AOB99_01105); adenylate cyclase, class 2: AOB99_07060.
  GMP <=> Guanosine. ATP + Guanosine <=> ADP + GMP (R01228, EC 2.7.1.73). Catalysed by inosine kinase: AOB99_12830.
  Guanine <=> GMP. GMP + Diphosphate <=> Guanine + 5-Phospho-alpha-D-ribose 1-diphosphate (R01229, EC 2.4.2.22, 2.4.2.8). Catalysed by hypoxanthine phosphoribosyltransferase: AOB99_03615; xanthine phosphoribosyltransferase: AOB99_04550.
  Xanthine <=> Xanthosine 5'-phosphate. Xanthosine 5'-phosphate + Diphosphate <=> Xanthine + 5-Phospho-alpha-D-ribose 1-diphosphate (R02142, EC 2.4.2.22, 2.4.2.8). Catalysed by hypoxanthine phosphoribosyltransferase: AOB99_03615; xanthine phosphoribosyltransferase: AOB99_04550.
  Xanthosine 5'-phosphate <=> Xanthosine. Xanthosine 5'-phosphate + H2O <=> Xanthosine + Orthophosphate (R02719, EC 3.1.3.5). Catalysed by 5'-nucleotidase: AOB99_03090; 5'/3'-nucleotidase: surE; 5'-nucleotidase / UDP-sugar diphosphatase: ushA.
  Xanthosine <=> Xanthine. Xanthosine + Orthophosphate <=> Xanthine + alpha-D-Ribose 1-phosphate (R02297, EC 2.4.2.1). Catalysed by purine-nucleoside phosphorylase: deoD.
  dGTP <=> dGMP. dGTP + H2O <=> dGMP + Diphosphate (R01855, EC 3.6.1.-). Catalysed by XTP/dITP diphosphohydrolase: AOB99_04390.
  dGTP <=> Deoxyguanosine. dGTP + H2O <=> Deoxyguanosine + Triphosphate (R01856, EC 3.1.5.1). Catalysed by dGTPase: dgt (AOB99_03835).
  Deoxyguanosine <=> dGMP. dGMP + H2O <=> Deoxyguanosine + Orthophosphate (R01968, EC 3.1.3.5, 3.1.3.89). Catalysed by 5'-nucleotidase: AOB99_03090; 5'/3'-nucleotidase: surE; 5'-deoxynucleotidase: AOB99_10810; 5'-nucleotidase / UDP-sugar diphosphatase: ushA.
  Deoxyguanosine <=> Guanine. Deoxyguanosine + Orthophosphate <=> Guanine + 2-Deoxy-D-ribose 1-phosphate (R01969, EC 2.4.2.1). Catalysed by purine-nucleoside phosphorylase: deoD.
  GTP <=> dGTP. GTP + Formate <=> dGTP + CO2 + H2O (R11633, EC 1.1.98.6). Catalysed by ribonucleoside-triphosphate reductase (formate): AOB99_01710.
  Tetrahydrofolate <=> 10-Formyltetrahydrofolate. 10-Formyltetrahydrofolate + H2O <=> Formate + Tetrahydrofolate (R00944, EC 3.5.1.10). Catalysed by formyltetrahydrofolate deformylase: AOB99_09385.
  Folinic acid <=> 5,10-Methenyltetrahydrofolate. ATP + Folinic acid + H+ <=> ADP + Orthophosphate + 5,10-Methenyltetrahydrofolate (R02301, EC 6.3.3.2). Catalysed by 5-formyltetrahydrofolate cyclo-ligase: AOB99_11965.
  Tetrahydrofolate <=> 10-Formyltetrahydrofolate. L-Methionyl-tRNA + 10-Formyltetrahydrofolate <=> Tetrahydrofolate + N-Formylmethionyl-tRNA (R03940, EC 2.1.2.9). Catalysed by methionyl-tRNA formyltransferase: fmt (AOB99_00830).
  Tetrahydrofolate <=> 5,10-Methenyltetrahydrofolate. 5'-Phosphoribosylglycinamide + 5,10-Methenyltetrahydrofolate + H2O <=> 5'-Phosphoribosyl-N-formylglycinamide + Tetrahydrofolate (R04326, EC 2.1.2.2). Catalysed by phosphoribosylglycinamide formyltransferase 1: purN.
  L-Methionine <=> Methanethiol. O-Acetyl-L-homoserine + Methanethiol <=> L-Methionine + Acetate (R00651, EC 2.5.1.49). Catalysed by O-acetylhomoserine (thiol)-lyase: AOB99_14860.
  Hydrogen sulfide <=> Thiosulfate. Thiosulfate + Menaquinol <=> Sulfite + Hydrogen sulfide + Menaquinone (R10149, EC 1.8.5.5). Catalysed by thiosulfate reductase / polysulfide reductase chain A: AOB99_11090; thiosulfate reductase electron transport protein: AOB99_11095; thiosulfate reductase cytochrome b subunit: AOB99_03165.
  Thiosulfate <=> Sulfite. Thiosulfate + Cyanide ion <=> Sulfite + Thiocyanate (R01931, EC 2.8.1.1). Catalysed by thiosulfate/3-mercaptopyruvate sulfurtransferase: sseA; thiosulfate sulfurtransferase: glpE (AOB99_15870).
  P1,P4-Bis(5'-adenosyl)tetraphosphate <=> ADP. P1,P4-Bis(5'-adenosyl)tetraphosphate + H2O <=> 2 ADP (R00125, EC 3.6.1.41). Catalysed by bis(5'-nucleosyl)-tetraphosphatase (symmetrical): apaH (AOB99_13635).
  AMP <=> Adenine. AMP + H2O <=> Adenine + D-Ribose 5-phosphate (R00182, EC 3.2.2.4). Catalysed by AMP nucleosidase: AOB99_08020; pyrimidine/purine-5'-nucleotide nucleosidase: AOB99_13430.
  Adenosine <=> Adenine. Adenosine + Orthophosphate <=> Adenine + alpha-D-Ribose 1-phosphate (R01561, EC 2.4.2.1). Catalysed by purine-nucleoside phosphorylase: deoD; purine-nucleoside/S-methyl-5'-thioadenosine phosphorylase / adenosine deaminase: AOB99_04715.
  AMP <=> Adenine. AMP + Diphosphate <=> Adenine + 5-Phospho-alpha-D-ribose 1-diphosphate (R00190, EC 2.4.2.7). Catalysed by adenine phosphoribosyltransferase: AOB99_03505.
  ATP <=> AMP. ATP + H2O <=> AMP + Diphosphate (R00087, EC 3.6.1.9). Catalysed by nucleoside triphosphate diphosphatase: mazG.
  ATP <=> 3',5'-Cyclic AMP. ATP <=> 3',5'-Cyclic AMP + Diphosphate (R00089, EC 4.6.1.1). Catalysed by adenylate cyclase, class 1: cyaA; adenylate cyclase, class 2: AOB99_07060.
  3',5'-Cyclic AMP <=> AMP. 3',5'-Cyclic AMP + H2O <=> AMP (R00191, EC 3.1.4.53). Catalysed by 3',5'-cyclic-AMP phosphodiesterase: AOB99_13680.
  dATP <=> dADP. dATP + Pyruvate <=> dADP + Phosphoenolpyruvate (R01138, EC 2.7.1.40). Catalysed by pyruvate kinase: AOB99_07695, AOB99_08960, AOB99_14030.
  dADP <=> dAMP. ATP + dAMP <=> ADP + dADP (R01547, EC 2.7.4.3). Catalysed by adenylate kinase: adk.
  dAMP <=> Deoxyadenosine. dAMP + H2O <=> Deoxyadenosine + Orthophosphate (R02088, EC 3.1.3.5, 3.1.3.89). Catalysed by 5'-nucleotidase: AOB99_03090; 5'/3'-nucleotidase: surE; 5'-deoxynucleotidase: AOB99_10810; 5'-nucleotidase / UDP-sugar diphosphatase: ushA.
  Deoxyadenosine <=> Deoxyinosine. Deoxyadenosine + H2O <=> Deoxyinosine + Ammonia (R02556, EC 3.5.4.4). Catalysed by adenosine deaminase: AOB99_08460.
  Deoxyadenosine <=> Adenine. Deoxyadenosine + Orthophosphate <=> Adenine + 2-Deoxy-D-ribose 1-phosphate (R02557, EC 2.4.2.1). Catalysed by purine-nucleoside phosphorylase: deoD.
  ATP <=> dATP. ATP + Formate <=> dATP + CO2 + H2O (R11634, EC 1.1.98.6). Catalysed by ribonucleoside-triphosphate reductase (formate): AOB99_01710.
  Dimethyl sulfide <=> Dimethyl sulfoxide. Dimethyl sulfide + Menaquinone + H2O <=> Dimethyl sulfoxide + Menaquinol (R09501, EC 1.8.5.3). Catalysed by anaerobic dimethyl sulfoxide reductase subunit A: AOB99_08100, AOB99_10495; anaerobic dimethyl sulfoxide reductase subunit C: AOB99_08090.
  L-Methionine <=> Methanethiol. L-Methionine + H2O <=> Methanethiol + Ammonia + 2-Oxobutanoate (R00654, EC 4.4.1.11). Catalysed by methionine-gamma-lyase: AOB99_08210, AOB99_13185.
  L-Methionine <=> L-Methionine S-oxide. L-Methionine + Thioredoxin disulfide + H2O <=> L-Methionine S-oxide + Thioredoxin (R02025, EC 1.8.4.14). Catalysed by L-methionine (R)-S-oxide reductase: AOB99_07110.
  Cob(I)yrinate a,c diamide <=> Adenosyl cobyrinate a,c diamide. Cob(I)yrinate a,c diamide + ATP <=> Adenosyl cobyrinate a,c diamide + Triphosphate (R05220, EC 2.5.1.17). Catalysed by cob(I)alamin adenosyltransferase: AOB99_08620.
  1-(5'-Phosphoribosyl)-5-amino-4-imidazolecarboxamide <=> 5-Amino-4-imidazolecarboxyamide. 1-(5'-Phosphoribosyl)-5-amino-4-imidazolecarboxamide + Diphosphate <=> 5-Amino-4-imidazolecarboxyamide + 5-Phospho-alpha-D-ribose 1-diphosphate (R04378, EC 2.4.2.7). Catalysed by adenine phosphoribosyltransferase: AOB99_03505.
  IMP <=> Inosine. ATP + Inosine <=> ADP + IMP (R01131, EC 2.7.1.73). Catalysed by inosine kinase: AOB99_12830.
  Hypoxanthine <=> Deoxyinosine. Deoxyinosine + Orthophosphate <=> Hypoxanthine + 2-Deoxy-D-ribose 1-phosphate (R02748, EC 2.4.2.1). Catalysed by purine-nucleoside phosphorylase: deoD.
  IMP <=> Hypoxanthine. IMP + Diphosphate <=> Hypoxanthine + 5-Phospho-alpha-D-ribose 1-diphosphate (R01132, EC 2.4.2.8). Catalysed by hypoxanthine phosphoribosyltransferase: AOB99_03615.
  Dimethylallyl diphosphate <=> tRNA containing 6-isopentenyladenosine. Dimethylallyl diphosphate + tRNA adenine <=> Diphosphate + tRNA containing 6-isopentenyladenosine (R01122, EC 2.5.1.75). Catalysed by tRNA dimethylallyltransferase: miaA (AOB99_01265).
  3-Methyl-2-oxobutanoic acid <=> L-Valine. L-Valine + Pyruvate <=> 3-Methyl-2-oxobutanoic acid + L-Alanine (R01215, EC 2.6.1.66). Catalysed by alanine-synthesizing transaminase: AOB99_10805.
  2-Oxobutanoate <=> Propanoyl-CoA. 2-Oxobutanoate + CoA <=> Propanoyl-CoA + Formate (R06987, EC 2.3.1.54). Catalysed by formate C-acetyltransferase: AOB99_05920.
  alpha-D-Glucose <=> D-Fructose (R00878, EC 5.3.1.5). Catalysed by xylose isomerase: AOB99_08335.
  D-Fructose <=> D-Fructose 6-phosphate. ATP + D-Fructose <=> ADP + D-Fructose 6-phosphate (R00760, EC 2.7.1.4). Catalysed by fructokinase: AOB99_12865.
  D-Fructose 1-phosphate <=> Glycerone phosphate. D-Fructose 1-phosphate <=> Glycerone phosphate + D-Glyceraldehyde (R02568, EC 4.1.2.13). Catalysed by fructose-bisphosphate aldolase, class II: AOB99_03980; fructose-bisphosphate aldolase, class I: AOB99_09915.
  D-Fructose 1-phosphate <=> D-Fructose 1,6-bisphosphate. ATP + D-Fructose 1-phosphate <=> ADP + D-Fructose 1,6-bisphosphate (R13203, EC 2.7.1.56). Catalysed by 1-phosphofructokinase: fruK (AOB99_12720).
  alpha-D-Glucose <=> beta-D-Glucose (R01602, EC 5.1.3.3). Catalysed by aldose 1-epimerase: AOB99_11760.
  alpha-D-Glucose 6-phosphate <=> alpha-D-Glucose. Protein N(pi)-phospho-L-histidine + D-Glucose <=> Protein histidine + alpha-D-Glucose 6-phosphate (R02738, EC 2.7.1.199). Catalysed by sugar PTS system EIIA component: AOB99_11215; glucose PTS system EIICB or EIICBA component: AOB99_13405; maltose/glucose PTS system EIICB component: AOB99_16145.
  CTP <=> CMP. CTP + H2O <=> CMP + Diphosphate (R00515, EC 3.6.1.9, 3.6.1.-). Catalysed by nucleoside triphosphate diphosphatase: mazG; nucleoside triphosphate pyrophosphatase: AOB99_02435.
  CMP <=> Cytosine. CMP + H2O <=> Cytosine + D-Ribose 5-phosphate (R00510, EC 3.2.2.10). Catalysed by pyrimidine/purine-5'-nucleotide nucleosidase: AOB99_13430.
  CMP <=> Cytidine. CMP + H2O <=> Cytidine + Orthophosphate (R00511, EC 3.1.3.5). Catalysed by 5'-nucleotidase: AOB99_03090; 5'/3'-nucleotidase: surE; 5'-nucleotidase / UDP-sugar diphosphatase: ushA.
  Cytidine <=> Uridine. Cytidine + H2O <=> Uridine + Ammonia (R01878, EC 3.5.4.5). Catalysed by cytidine deaminase: AOB99_05610.
  Uracil <=> Cytosine. Cytosine + H2O <=> Uracil + Ammonia (R00974, EC 3.5.4.1). Catalysed by cytosine/creatinine deaminase: AOB99_09205.
  CMP <=> Cytidine. ATP + Cytidine <=> ADP + CMP (R00513, EC 2.7.1.48). Catalysed by uridine kinase: AOB99_05635, AOB99_06960.
  CMP <=> Cytidine. UTP + Cytidine <=> UDP + CMP (R00516). Catalysed by uridine kinase: AOB99_05635, AOB99_06960.
  CMP <=> Cytidine. GTP + Cytidine <=> GDP + CMP (R00517, EC 2.7.1.48). Catalysed by uridine kinase: AOB99_05635, AOB99_06960.
  CMP <=> Cytidine. dATP + Cytidine <=> dADP + CMP (R01548). Catalysed by uridine kinase: AOB99_05635, AOB99_06960.
  CMP <=> Cytidine. dGTP + Cytidine <=> dGDP + CMP (R02091). Catalysed by uridine kinase: AOB99_05635, AOB99_06960.
  CMP <=> Cytidine. dCTP + Cytidine <=> dCDP + CMP (R02371). Catalysed by uridine kinase: AOB99_05635, AOB99_06960.
  CMP <=> Cytidine. dUTP + Cytidine <=> dUDP + CMP (R02372). Catalysed by uridine kinase: AOB99_05635, AOB99_06960.
  CDP <=> CMP. ATP + CMP <=> ADP + CDP (R00512, EC 2.7.4.25). Catalysed by CMP/dCMP kinase: AOB99_05960.
  dCTP <=> dUTP. dCTP + H2O <=> dUTP + Ammonia (R02325, EC 3.5.4.13). Catalysed by dCTP deaminase: AOB99_05640.
  dUDP <=> dUMP. ATP + dUMP <=> ADP + dUDP (R02098, EC 2.7.4.9). Catalysed by dTMP kinase: AOB99_06760.
  dUTP <=> UTP. UTP + Formate <=> dUTP + CO2 + H2O (R11635, EC 1.1.98.6). Catalysed by ribonucleoside-triphosphate reductase (formate): AOB99_01710.
  CTP <=> dCTP. CTP + Formate <=> dCTP + CO2 + H2O (R11636, EC 1.1.98.6). Catalysed by ribonucleoside-triphosphate reductase (formate): AOB99_01710.
  D-Lysine <=> 6-Amino-2-oxohexanoate. D-Lysine + 2-Oxo acid <=> 6-Amino-2-oxohexanoate + D-Amino acid (R02851, EC 2.6.1.21). Catalysed by D-alanine transaminase: AOB99_10475.
  L-Serine <=> D-Serine (R00589, EC 5.1.1.10). Catalysed by amino-acid racemase: AOB99_10850.
  D-Serine <=> Pyruvate. D-Serine <=> Pyruvate + Ammonia (R00221, EC 4.3.1.18). Catalysed by D-serine dehydratase: AOB99_03730.
  L-Serine <=> Dehydroalanine. L-Serine <=> Dehydroalanine + H2O (R00590, EC 4.3.1.17). Catalysed by L-serine dehydratase: AOB99_05750, AOB99_09995.
  L-Serine <=> L-Cysteine. L-Serine + Hydrogen sulfide <=> L-Cysteine + H2O (R00891, EC 4.2.1.22). Catalysed by cystathionine beta-synthase: AOB99_03940.
  L-Serine <=> 5,10-Methylenetetrahydromethanopterin. L-Serine + 5,6,7,8-Tetrahydromethanopterin <=> 5,10-Methylenetetrahydromethanopterin + Glycine + H2O (R09099, EC 2.1.2.1). Catalysed by glycine hydroxymethyltransferase: AOB99_11400.
  Chitobiose <=> N-Acetyl-D-glucosamine. Chitobiose + H2O <=> 2 N-Acetyl-D-glucosamine (R00022, EC 3.2.1.52). Catalysed by beta-N-acetylhexosaminidase: AOB99_06795.
  Uroporphyrinogen I <=> Coproporphyrinogen I. Uroporphyrinogen I <=> Coproporphyrinogen I + 4 CO2 (R04972, EC 4.1.1.37). Catalysed by uroporphyrinogen decarboxylase: hemE.

The pathway described above: Metabolic pathways - Proteus mirabilis CYPV1
KEGG pathway pvl01100
